M_xanthus_model_V5_4 (BondonMickael/M_xanthus-E_coli-Predation): Folate biosynthesis
Organism: an organism or community that the file does not name
19 reactions and 17 genes.
The model file names no subsystems; reactions are grouped by the subsystem or pathway that their identifiers have in BiGG, VMH, KEGG or MetaCyc, so a group may be only a fragment of its pathway.

1. chorismate:L-glutamine aminotransferase, EC 2.6.1.85
   Chorismate + L-Glutamine => ADC + L-Glutamate  (cytosol)
   Genes: MXAN_1589 and MXAN_1590

2. 4-amino-4-deoxychorismate pyruvate-lyase, EC 4.1.3.38
   ADC => ABEE + H+ + Pyruvate  (cytosol)
   Genes: MXAN_1588

3. 2-amino-4-hydroxy-6-hydroxymethyl-7,8-dihydropteridine-diphosphate:4-aminobenzoate 2-amino-4-hydroxydihydropteridine-6-methenyltransferase [c], EC 2.5.1.15
   2-Amino-4-hydroxy-6-hydroxymethyl-7-8-dihydropteridinediphosphate + ABEE => Dihydropteroate + H+ + PPi  (cytosol)
   Genes: MXAN_4353 or MXAN_5925

4. 2-amino-4-hydroxy-6-hydroxymethyl-7,8-dihydropteridine:4-aminobenzoate 2-amino-4-hydroxydihydropteridine-6-methenyltransferase [c], EC 2.5.1.15
   ABEE + 6-hydroxymethyl dihydropterin <=> Dihydropteroate + H2O  (cytosol)
   Genes: MXAN_4353 or MXAN_5925

5. 7,8-dihydropteroate:L-glutamate ligase (ADP-forming), EC 6.3.2.12, 6.3.2.17
   ATP + Dihydropteroate + L-Glutamate => ADP + Dihydrofolate + H+ + Phosphate  (cytosol)
   Genes: MXAN_2705

6. 10-Formyltetrahydrofolate:L-glutamate ligase (ADP-forming), EC 6.3.2.12, 6.3.2.17
   10-Formyltetrahydrofolate + ATP + L-Glutamate => 10-Formyl-THF-L-glutamate + ADP + H+ + Phosphate  (cytosol)
   Genes: MXAN_2705

7. Tetrahydrofolate:L-glutamate gamma-ligase (ADP-forming), EC 6.3.2.17
   ATP + L-Glutamate + Tetrahydrofolate <=> ADP + H+ + Phosphate + THF-L-glutamate  (cytosol)
   Genes: MXAN_2705

8. GTP 8,9-hydrolase [c], EC 3.5.4.16
   GTP + H2O => Formamidopyrimidine nucleoside triphosphate  (cytosol)
   Genes: MXAN_2955

9. formamidopyrimidine nucleoside triphosphate amidohydrolase [c], EC 3.5.4.16
   Formamidopyrimidine nucleoside triphosphate + H2O <=> 2,5-Diaminopyrimidine nucleoside triphosphate + Formate  (cytosol)
   Genes: MXAN_2955

10. 2,5-Diaminopyrimidine nucleoside triphosphate mutase [c], EC 3.5.4.16
   2,5-Diaminopyrimidine nucleoside triphosphate <=> 2,5-Diamino-6-(5'-triphosphoryl-3',4'-trihydroxy-2'-oxopentyl)- amino-4-oxopyrimidine  (cytosol)
   Genes: MXAN_2955

11. 2-Amino-4-hydroxy-6-(erythro-1,2,3-trihydroxypropyl) dihydropteridine triphosphate hydrolase [c], EC 3.5.4.16
   2,5-Diamino-6-(5'-triphosphoryl-3',4'-trihydroxy-2'-oxopentyl)- amino-4-oxopyrimidine => 7,8-Dihydroneopterin 3'-triphosphate + H2O  (cytosol)
   Genes: MXAN_2955

12. Dihydroneopterin triphosphate pyrophosphatase, EC 3.6.1.-, 3.6.1.67
   7,8-Dihydroneopterin 3'-triphosphate + H2O => Dihydroneopterin phosphate + 2 H+ + PPi  (cytosol)
   Genes: MXAN_4215

13. 2-Amino-4-hydroxy-6-(erythro-1,2,3-trihydroxypropyl) dihydropteridine triphosphate phosphohydrolase (alkaline optimum) [c], EC 3.1.3.1
   7,8-Dihydroneopterin 3'-triphosphate + 3 H2O => Dihydroneopterin + 3 H+ + 3 Phosphate  (cytosol)
   Genes: (MXAN_4457 and MXAN_1389) or MXAN_1389 or MXAN_1389

14. 2-amino-4-hydroxy-6-(D-erythro-1,2,3-trihydroxypropyl)-7,8-dihydropteridine glycolaldehyde-lyase [c], EC 4.1.2.25
   Dihydroneopterin <=> 6-hydroxymethyl dihydropterin + Glycolaldehyde  (cytosol)
   Genes: MXAN_4112 and MXAN_6878

15. ATP:2-amino-4-hydroxy-6-hydroxymethyl-7,8-dihydropteridine 6'-pyrophosphotransferase [c], EC 2.7.6.3
   6-hydroxymethyl dihydropterin + ATP => 2-Amino-4-hydroxy-6-hydroxymethyl-7-8-dihydropteridinediphosphate + AMP  (cytosol)
   Genes: MXAN_5925

16. 7,8-dihydroneopterin 3'-triphosphate acetaldehyde-lyase (6-carboxy-5,6,7,8-tetrahydropterin and triphosphate-forming) [c], EC 4.1.2.50
   7,8-Dihydroneopterin 3'-triphosphate + H2O <=> 6-Carboxy-5,6,7,8-tetrahydropterin + Acetaldehyde + H+ + Triphosphate  (cytosol)
   Genes: MXAN_6868 and MXAN_2834

17. 6-carboxy-5,6,7,8-tetrahydropterin ammonia-lyase, EC 4.3.99.3
   6-Carboxy-5,6,7,8-tetrahydropterin + H+ => 7-Carboxy-7-carbaguanine + NH3  (cytosol)
   Genes: MXAN_0478

18. 7-carboxy-7-carbaguanine:ammonia ligase (ADP-forming), EC 6.3.4.20
   7-Carboxy-7-carbaguanine + ATP + NH3 => ADP + H2O + H+ + Phosphate + 7-Cyano-7-deazaguanine  (cytosol)
   Genes: MXAN_6417

19. 7-aminomethyl-7-carbaguanine:NADP+ oxidoreductase [c], EC 1.7.1.13
   2 NADP + Base Q <=> 3 H+ + 2 NADPH + 7-Cyano-7-deazaguanine  (cytosol)
   Genes: MXAN_6316

Genes: MXAN_4353, MXAN_5925, MXAN_2705, MXAN_4112, MXAN_6878, MXAN_4215, MXAN_2955, MXAN_4457, MXAN_1389, MXAN_1588, MXAN_1589, MXAN_1590, MXAN_6316, MXAN_6417, MXAN_0478, MXAN_6868, MXAN_2834